# Cardiolipin Biosynthesis CL(14:0/18:4(6Z,9Z,12Z,15Z)/18:2(9Z,12Z)/20:4(5Z,8Z,11Z,14Z)) (PW277555)

Organism: Mus musculus
Category: Metabolic
Propagated by homology from PW203055

## Description
Cardiolipin (CL) is an important component of the inner mitochondrial membrane where it constitutes about 20% of the total lipid composition. It is essential for the optimal function of numerous enzymes that are involved in mitochondrial energy metabolism (Wikipedia). Cardiolipin biosynthesis occurs mainly in the mitochondria, but there also exists an alternative synthesis route for CDP-diacylglycerol that takes place in the endoplasmic reticulum. This second route may supplement this pathway. All membrane-localized enzymes are coloured dark green in the image. First, dihydroxyacetone phosphate (or glycerone phosphate) from glycolysis is used by the cytosolic enzyme glycerol-3-phosphate dehydrogenase [NAD(+)] to synthesize sn-glycerol 3-phosphate. Second, the mitochondrial outer membrane enzyme glycerol-3-phosphate acyltransferase esterifies an acyl-group to the sn-1 position of sn-glycerol 3-phosphate to form 1-acyl-sn-glycerol 3-phosphate (lysophosphatidic acid or LPA). Third, the enzyme 1-acyl-sn-glycerol-3-phosphate acyltransferase converts LPA into phosphatidic acid (PA or 1,2-diacyl-sn-glycerol 3-phosphate) by esterifying an acyl-group to the sn-2 position of the glycerol backbone. PA is then transferred to the inner mitochondrial membrane to continue cardiolipin synthesis. Fourth, magnesium-dependent phosphatidate cytidylyltransferase catalyzes the conversion of PA into CDP-diacylglycerol. Fifth, CDP-diacylglycerol--glycerol-3-phosphate 3-phosphatidyltransferase synthesizes phosphatidylglycerophosphate (PGP). Sixth, phosphatidylglycerophosphatase and protein-tyrosine phosphatase dephosphorylates PGP to form phosphatidylglycerol (PG). Last, cardiolipin synthase catalyzes the synthesis of cardiolipin by transferring a phosphatidyl group from a second CDP-diacylglycerol to PG. It requires a divalent metal cation cofactor.

## Reactions among these elements
1. Dihydroxyacetone phosphate + NADH => Glycerol 3-phosphate + NAD; catalyst: Glycerol-3-phosphate dehydrogenase [NAD(+)], cytoplasmic (Gpd1)
2. Tetradecanoyl-CoA  + Glycerol 3-phosphate => Coenzyme A + LysoPA(14:0/0:0); catalyst: Glycerol-3-phosphate acyltransferase (Gpam), glycerol-3-phosphate acyltransferase
3. LysoPA(14:0/0:0) + Stearidonoyl-CoA => Coenzyme A + PA(14:0/18:4(6Z,9Z,12Z,15Z)); catalyst: 1-Acyl-sn-glycerol-3-phosphate acyltransferase epsilon

## Proteins
Glycerol-3-phosphate dehydrogenase [NAD(+)], cytoplasmic (Gpd1, P13707); Glycerol-3-phosphate dehydrogenase [NAD(+)], cytoplasmic (Gpd1, Q5DTS5); 1-Acyl-sn-glycerol-3-phosphate acyltransferase epsilon (Agpat5, Q9D1E8); 1-acyl-sn-glycerol-3-phosphate acyltransferase epsilon (Agpat5, Q8CGN6); Phosphatidate cytidylyltransferase 2 (Cds2, Q99L43); Phosphatidate cytidylyltransferase 2 (Cds2, Q6NSU1); CDP-diacylglycerol--glycerol-3-phosphate 3-phosphatidyltransferase, mitochondrial (Pgs1, Q8BHF7); CDP-diacylglycerol--glycerol-3-phosphate 3-phosphatidyltransferase, mitochondrial (Pgs1, Q8R4R7); Phosphatidylglycerophosphatase and protein-tyrosine phosphatase 1 (Ptpmt1, Q66GT5); Phosphatidylglycerophosphatase and protein-tyrosine phosphatase 1 (Ptpmt1, Q9D622); Glycerol-3-phosphate acyltransferase; Cardiolipin synthase

## Genes in the diagram
Gpam, Crls1

## Metabolites
CDP-DG(18:2(9Z,12Z)/20:4(5Z,8Z,11Z,14Z)); Coenzyme A; Cytidine monophosphate; Cytidine triphosphate; Dihydroxyacetone phosphate; Glycerol 3-phosphate; Hydrogen Ion; LysoPA(14:0/0:0); NAD; NADH; PA(14:0/18:4(6Z,9Z,12Z,15Z)); PG(16:0/16:0); Phosphate; Pyrophosphate; Stearidonoyl-CoA; Tetradecanoyl-CoA ; Water